alpha-Linolenic acid metabolism - Xanthomonas campestris pv. campestris 8004
KEGG pathway xcb00592
Organism: Xanthomonas campestris pv. campestris 8004 (Prokaryotes > Bacteria > other Gammaproteobacteria > Xanthomonas)
Projected from a reference pathway through KEGG orthologs, so not all of it need apply to this organism.
Class: Metabolism > Lipid metabolism

## Reactions
  3-Oxo-OPC8-CoA => OPC6-CoA. OPC6-CoA + Acetyl-CoA <=> CoA + 3-Oxo-OPC8-CoA (R07891, EC 2.3.1.16). Catalysed by acetyl-CoA acyltransferase: XC_2206.
  3-Oxo-OPC6-CoA => OPC4-CoA. OPC4-CoA + Acetyl-CoA <=> CoA + 3-Oxo-OPC6-CoA (R07895, EC 2.3.1.16). Catalysed by acetyl-CoA acyltransferase: XC_2206.
  3-Oxo-OPC4-CoA => (+)-7-Isojasmonic acid CoA. (+)-7-Isojasmonic acid CoA + Acetyl-CoA <=> CoA + 3-Oxo-OPC4-CoA (R07899, EC 2.3.1.16). Catalysed by acetyl-CoA acyltransferase: XC_2206.
  Phosphatidylcholine => (9Z,12Z,15Z)-Octadecatrienoic acid. Phosphatidylcholine + H2O <=> 1-Acyl-sn-glycero-3-phosphocholine + (9Z,12Z,15Z)-Octadecatrienoic acid (R07859, EC 3.1.1.4). Catalysed by phospholipase A1/A2: XC_2818.
  Phosphatidylcholine => (9Z,12Z,15Z)-Octadecatrienoic acid. Phosphatidylcholine + H2O <=> 2-Acyl-sn-glycero-3-phosphocholine + (9Z,12Z,15Z)-Octadecatrienoic acid (R07860, EC 3.1.1.32). Catalysed by phospholipase A1/A2: XC_2818.
